One subsystem of AGORA2 Clostridium botulinum C str Eklund, a genome-scale metabolic model of Clostridium botulinum C str Eklund, version 2.01: 16 reactions and 16 genes.

1. ATP:2-deoxy-5-hydroxymethylcytidine-5-diphosphate phosphotransferase
   2-Deoxy-5-hydroxymethylcytidine-5-diphosphate + ATP <-> 2-Deoxy-5-hydroxymethylcytidine-5-triphosphate + ADP  (cytosol)
   Genes: WP_003365405.1

2. dCMP deaminase irreversible
   dCMP + Water + proton -> dUMP + Ammonium  (cytosol)
   Genes: CBC_RS02775

3. 5-Nucleotidase (dUMP), EC 3.1.3.5, 3.1.3.89
   dUMP + Water -> Deoxyuridine + hydrogenphosphate  (cytosol)
   Genes: CBC_RS03415

4. dCTP aminohydrolase (dUMP-forming)
   dCTP + 2 Water -> dUMP + Ammonium + Diphosphate  (cytosol)
   Genes: WP_003367752.1 or CBC_RS11825 or WP_003364292.1

5. DUTP Diphosphatase, EC 3.6.1.-, 3.6.1.23, 3.6.1.9
   dUTP + Water -> dUMP + proton + Diphosphate  (cytosol)
   Genes: (CBC_RS11765 or WP_003367767.1 or WP_003368359.1) or (WP_003365397.1 or CBC_RS05295)

6. 5-Nucleotidase (dCMP), EC 3.1.3.5, 3.1.3.89
   dCMP + Water -> Deoxycytidine + hydrogenphosphate  (cytosol)
   Genes: CBC_RS03415

7. Deoxycytidine Deaminase, EC 3.5.4.5
   Deoxycytidine + Water + proton -> Deoxyuridine + Ammonium  (cytosol)
   Genes: (WP_003364292.1 or CBC_RS11825 or WP_003367752.1) or CBC_RS04195

8. 5-Nucleotidase (CMP), EC 3.1.3.5, 3.1.3.91
   CMP + Water -> Cytidine + hydrogenphosphate  (cytosol)
   Genes: CBC_RS03415

9. Cytidine Deaminase, EC 3.5.4.5
   Cytidine + Water + proton -> Ammonium + Uridine  (cytosol)
   Genes: (WP_003367752.1 or CBC_RS11825 or WP_003364292.1) or CBC_RS04195

10. Pyrimidine-Nucleoside Phosphorylase (Uracil), EC 2.4.2.2, 2.4.2.3
   hydrogenphosphate + Uridine <-> alpha-D-Ribose 1-phosphate + uracil  (cytosol)
   Genes: WP_003363708.1 or CBC_RS00285

11. pyrimidine nucleoside phosphorylase cytosine, EC 2.4.2.2
   cytosine + alpha-D-Ribose 1-phosphate <-> Cytidine + hydrogenphosphate  (cytosol)
   Genes: WP_003363708.1 or CBC_RS00285

12. 5-Nucleotidase (dTMP), EC 3.1.3.35, 3.1.3.5, 3.1.3.89
   dTMP + Water -> hydrogenphosphate + Thymidine  (cytosol)
   Genes: CBC_RS03415

13. P1,P4-Bis(5-nucleosyl)-tetraphosphate nucleotidohydrolase, EC 3.6.1.17
   Water + P1,P4-Bis(5-uridyl) tetraphosphate; UppppU <-> 2 proton + UMP + UTP  (cytosol)
   Genes: CBC_RS12350

14. 5-Nucleotidase (UMP), EC 3.1.3.5
   Water + UMP -> hydrogenphosphate + Uridine  (cytosol)
   Genes: CBC_RS03415

15. 5, 6-Dihydrouracil:NAD+ Oxidoreductase, EC 1.3.1.1
   5,6-dihydrouracil + Nicotinamide adenine dinucleotide -> proton + Nicotinamide adenine dinucleotide - reduced + uracil  (cytosol)
   Genes: WP_003364392.1

16. 5, 6-Dihydrothymine:NAD+ Oxidoreductase, EC 1.3.1.1
   proton + Nicotinamide adenine dinucleotide - reduced + Thymine -> 5,6-dihydrothymine + Nicotinamide adenine dinucleotide  (cytosol)
   Genes: WP_003364392.1

Genes: WP_003365405.1, WP_003367752.1, CBC_RS11825, WP_003364292.1, CBC_RS04195, CBC_RS02775, CBC_RS11765, WP_003367767.1, WP_003368359.1, WP_003365397.1, CBC_RS05295, CBC_RS03415, WP_003363708.1, CBC_RS00285, CBC_RS12350, WP_003364392.1

Subsystem: Pyrimidine catabolism